Path2Models BMID000000142006: Glycolysis / Gluconeogenesis
Organism: Bifidobacterium animalis subsp. lactis BLC1
32 reactions and 22 genes.
The model assigns no subsystems; reactions are grouped by the KEGG pathway of their KEGG reaction, so a group may be only a fragment of its pathway. Arrows are two-way because the pipeline did not curate directions.

- D-fructofuranose 1,6-bisphosphate(4-) <-> D-glyceraldehyde 3-phosphate + glycerone phosphate in the intracellular. D-fructose-1,6-bisphosphate D-glyceraldehyde-3-phosphate-lyase (glycerone-phosphate-forming) (EC 4.1.2.13), encoded by BLC1_0119.
- H(+) + NADH(2-) + 3-phosphonato-D-glyceroyl phosphate(4-) <-> D-glyceraldehyde 3-phosphate + NAD(+) + phosphate in the intracellular. D-glyceraldehyde-3-phosphate:NAD+ oxidoreductase (phosphorylating) (EC 1.2.1.12, 1.2.1.13, 1.2.1.59), encoded by BLC1_1122.
- glycerone phosphate <-> D-glyceraldehyde 3-phosphate in the intracellular. D-glyceraldehyde-3-phosphate aldose-ketose-isomerase (EC 5.3.1.1), encoded by BLC1_0809.
- H(+) + 3-phosphonato-D-glyceroyl phosphate(4-) + NADPH <-> NADP(+) + D-glyceraldehyde 3-phosphate + phosphate in the intracellular. D-glyceraldehyde-3-phosphate:NADP+ oxidoreductase (phosphorylating) (EC 1.2.1.13, 1.2.1.59), encoded by BLC1_1122.
- H(+) + NADPH + acetaldehyde <-> ethanol + NADP(+) in the intracellular. Ethanol:NADP+ oxidoreductase (EC 1.1.1.1, 1.1.1.184, 1.1.1.191, 1.1.1.2, 1.1.1.21, 1.1.1.215, 1.1.1.263, 1.1.1.265, 1.1.1.283, 1.1.1.71, 1.1.1.72, 1.1.1.79, 1.1.1.91), encoded by BLC1_0360.
- H(+) + NADH(2-) + acetaldehyde <-> ethanol + NAD(+) in the intracellular. ethanol:NAD+ oxidoreductase (EC 1.1.1.1, 1.1.1.6, 1.1.1.71, 1.1.1.78), encoded by BLC1_0360.
- 2 H(+) + 2 ferrocytochrome c + acetaldehyde <-> 2 ferricytochrome c + ethanol in the intracellular. ethanol:cytochrome c oxidoreductase (EC 1.1.2.8), encoded by BLC1_0360.
- 2 H(+) + 2 a reduced cytochrome cL + acetaldehyde <-> ethanol + 2 Cytochrome cL in the intracellular. ethanol:cytochrome c oxidoreductase (EC 1.1.2.7), encoded by BLC1_0360.
- H(+) + NADH(2-) + pyruvate <-> (S)-lactate + NAD(+) in the intracellular. (S)-Lactate:NAD+ oxidoreductase (EC 1.1.1.27), encoded by BLC1_0307 or BLC1_1176.
- H(+) + NADH(2-) + Enzyme N6-(lipoyl)lysine <-> dihydrolipoylprotein + NAD(+) in the intracellular. enzyme N6-(dihydrolipoyl)lysine:NAD+ oxidoreductase (EC 1.8.1.4), encoded by BLC1_0673.
- dihydrolipoylprotein + acetyl-CoA(4-) <-> CoA + [Dihydrolipoyllysine-residue acetyltransferase] S-acetyldihydrolipoyllysine in the intracellular. acetyl-CoA:enzyme N6-(dihydrolipoyl)lysine S-acetyltransferase (EC 2.3.1.12), encoded by BLC1_0673.
- H(+) + [Dihydrolipoyllysine-residue acetyltransferase] S-acetyldihydrolipoyllysine + Thiamine diphosphate <-> 2-Hydroxyethyl-ThPP + Enzyme N6-(lipoyl)lysine in the intracellular. R03270 (EC 1.2.4.1), encoded by BLC1_0673.
- H(+) + H(+) + pyruvate + Thiamine diphosphate <-> CO(2) + 2-Hydroxyethyl-ThPP in the intracellular. pyruvate:thiamin diphosphate acetaldehydetransferase (decarboxylating) (EC 1.2.4.1, 2.2.1.6, 4.1.1.1), encoded by BLC1_0265 or BLC1_0266 or BLC1_0673.
- H(+) + CO(2) + reduced ferredoxin + acetyl-CoA(4-) <-> CoA + oxidized ferredoxin + pyruvate in the intracellular. pyruvate:ferredoxin 2-oxidoreductase (CoA-acetylating) (EC 1.2.7.-, 1.2.7.1), encoded by BLC1_0673 or BLC1_1038.
- pyruvate + ATP <-> H(+) + ADP + phosphoenolpyruvate in the intracellular. ATP:pyruvate 2-O-phosphotransferase (EC 2.7.1.40), encoded by BLC1_0941.
- H2O + phosphoenolpyruvate <-> 2-phospho-D-glycerate in the intracellular. 2-phospho-D-glycerate hydro-lyase (phosphoenolpyruvate-forming) (EC 4.2.1.11), encoded by BLC1_0973.
- 3-phospho-D-glycerate <-> 2-phospho-D-glycerate in the intracellular. 2-Phospho-D-glycerate 2,3-phosphomutase (EC 5.4.2.1, 5.4.2.4), encoded by BLC1_0426 or BLC1_0715 or BLC1_0718 or BLC1_0901 or BLC1_1519.
- CO(2) + ADP + phosphoenolpyruvate <-> ATP + oxaloacetate in the intracellular. ATP:oxaloacetate carboxy-lyase (transphosphorylating;phosphoenolpyruvate-forming) (EC 4.1.1.49), encoded by BLC1_0063.
- H(+) + oxaloacetate + GTP <-> CO(2) + GDP(2-) + phosphoenolpyruvate in the intracellular. GTP:oxaloacetate carboxy-lyase (adding GTP;phosphoenolpyruvate-forming) (EC 4.1.1.32), encoded by BLC1_0063.
- H(+) + CO(2) + phosphoenolpyruvate + IDP <-> ITP(3-) + oxaloacetate in the intracellular. ITP:oxaloacetate carboxy-lyase (adding ITP; phosphoenolpyruvate-forming) (EC 4.1.1.32, 4.1.1.49), encoded by BLC1_0063.
- beta-D-fructofuranose 6-phosphate(2-) <-> alpha-D-glucose 6-phosphate(2-) in the intracellular. alpha-D-Glucose 6-phosphate ketol-isomerase (EC 5.3.1.9), encoded by BLC1_0281.
- alpha-D-glucose 6-phosphate(2-) <-> alpha-D-glucose 1-phosphate(2-) in the intracellular. alpha-D-Glucose 1-phosphate 1,6-phosphomutase (EC 5.4.2.10, 5.4.2.2, 5.4.2.5, 5.4.2.6, 5.4.2.8), encoded by BLC1_0407.
- alpha-D-glucose 6-phosphate(2-) <-> beta-D-glucose 6-phosphate(2-) in the intracellular. alpha-D-Glucose 6-phosphate ketol-isomerase (EC 5.1.3.15, 5.3.1.9), encoded by BLC1_0281.
- beta-D-fructofuranose 6-phosphate(2-) <-> beta-D-glucose 6-phosphate(2-) in the intracellular. D-glucose-6-phosphate aldose-ketose-isomerase (EC 5.3.1.9), encoded by BLC1_0281.
- beta-D-glucose + an oligophosphate <-> an oligophosphate + beta-D-glucose 6-phosphate(2-) in the intracellular. Polyphosphate:D-glucose 6-phosphotransferase (EC 2.7.1.63), encoded by BLC1_0663.
- an oligophosphate + alpha-D-glucose <-> an oligophosphate + alpha-D-glucose 6-phosphate(2-) in the intracellular. Polyphosphate:D-glucose 6-phosphotransferase (EC 2.7.1.63), encoded by BLC1_0663.
- H(+) + alpha-D-glucose 6-phosphate(2-) + ADP <-> ATP + alpha-D-glucose in the intracellular. ATP:alpha-D-glucose 6-phosphotransferase (EC 2.7.1.1, 2.7.1.2), encoded by BLC1_0663.
- H2O + alpha-D-glucose 6-phosphate(2-) <-> phosphate + alpha-D-glucose in the intracellular. alpha-D-Glucose 6-phosphate phosphohydrolase (EC 3.1.3.9), encoded by BLC1_0663.
- H(+) + AMP + alpha-D-glucose 6-phosphate(2-) <-> ADP + alpha-D-glucose in the intracellular. ADP:D-glucose 6-phosphotransferase (EC 2.7.1.147), encoded by BLC1_0663.
- H(+) + beta-D-glucose 6-phosphate(2-) + ADP <-> beta-D-glucose + ATP in the intracellular. ATP:beta-D-glucose 6-phosphotransferase (EC 2.7.1.1, 2.7.1.2), encoded by BLC1_0663.
- H(+) + AMP + beta-D-glucose 6-phosphate(2-) <-> beta-D-glucose + ADP in the intracellular. ADP:D-glucose 6-phosphotransferase (EC 2.7.1.147), encoded by BLC1_0663.
- 3-phosphonato-D-glyceroyl phosphate(4-) + ADP <-> 3-phospho-D-glycerate + ATP in the intracellular. ATP:3-phospho-D-glycerate 1-phosphotransferase (EC 2.7.2.3), encoded by BLC1_0810.